Glutathione metabolism in [Clostridium] sp. CAG:307 (metagenomic species pangenome msp_0527)
Subsystem of Gut microbiome atlas model msp_0527, a genome-scale metabolic model of [Clostridium] sp. CAG:307 (metagenomic species pangenome msp_0527). It holds 3 reactions.
The model file names no subsystems; reactions are grouped by the subsystem or pathway that their identifiers have in BiGG, VMH, KEGG or MetaCyc, so a group may be only a fragment of its pathway.

1. Isocitrate:NADP+ oxidoreductase (decarboxylating) (rxn00198), EC 1.1.1.42
   NADP + Isocitrate -> NADPH + CO2 + 2-Oxoglutarate  (cytosol)

2. glutathione hydralase (periplasmic) (rxn00350), EC 2.3.2.2, 3.4.11.4
   H2O + GSH <-> L-Glutamate + Cys-Gly  (cytosol)

3. membrane alanyl aminopeptidase (rxn00650), EC 3.4.11.2, 3.4.11.1, 3.4.11.23, 3.4.13.3
   H2O + Cys-Gly <-> Glycine + L-Cysteine  (cytosol)